A KEGG organism pathway
Organism: Enterobacter sp. E20 (Prokaryotes > Bacteria > Enterobacteria > Enterobacter)
Derived from the reference map by orthology, which does not show that the pathway is active here.
Only part of this genome's gene assignments is listed here.

## Reactions
- Ascorbate => L-Ascorbate 6-phosphate. Protein N(pi)-phospho-L-histidine + Ascorbate <=> Protein histidine + L-Ascorbate 6-phosphate (R07671, EC 2.7.1.194). Catalysed by ascorbate PTS system EIIA or EIIAB component: NI40_015655; ascorbate PTS system EIIB component: NI40_015650; ascorbate PTS system EIIC component: NI40_015645.
- L-Ribulose 5-phosphate <=> D-Xylulose 5-phosphate (R05850, EC 5.1.3.4). Catalysed by L-ribulose-5-phosphate 4-epimerase: araD (NI40_003370).
- D-Glucuronolactone <=> D-Glucarate. D-Glucuronolactone + NAD+ + 2 H2O <=> D-Glucarate + NADH + H+ (R02957, EC 1.2.1.3). Catalysed by aldehyde dehydrogenase (NAD+): NI40_002755.
- D-Glucarate <=> 5-Dehydro-4-deoxy-D-glucarate. D-Glucarate <=> 5-Dehydro-4-deoxy-D-glucarate + H2O (R02752, EC 4.2.1.40). Catalysed by glucarate dehydratase: gudD (NI40_017735).
- 2,5-Dioxopentanoate <=> 2-Oxoglutarate. 2,5-Dioxopentanoate + NADP+ + H2O <=> 2-Oxoglutarate + NADPH + H+ (R00264, EC 1.2.1.3). Catalysed by aldehyde dehydrogenase (NAD+): NI40_002755.
- D-Glucarate <=> 2-Dehydro-3-deoxy-D-glucarate. D-Glucarate <=> 2-Dehydro-3-deoxy-D-glucarate + H2O (R08056, EC 4.2.1.40). Catalysed by glucarate dehydratase: gudD.
- D-Galactarate <=> 5-Dehydro-4-deoxy-D-glucarate. D-Galactarate <=> 5-Dehydro-4-deoxy-D-glucarate + H2O (R05608, EC 4.2.1.42). Catalysed by galactarate dehydratase: garD (NI40_019515).

Name of this pathway: Ascorbate and aldarate metabolism - Enterobacter sp. E20
KEGG pathway enx00053
Class: Metabolism > Carbohydrate metabolism
